Generated by homology with MetaCyc database (JunGeng/Microbiota-D3): methyl tert-butyl ether degradation
Organism: Acidaminococcus intestini
3 reactions and 4 genes.

1. acetyl-CoA C-acetyltransferase;acetoacetyl-CoA thiolase;acetyl-CoA acetyltransferase;acetoacetyl-CoA beta-ketothiolase, EC 2.3.1.9
   2 acetyl-CoA ⇌ acetoacetyl-CoA + coenzyme A  (system)
   Genes: NQ562_RS03535 [WP_009016121.1]
   Rhea 21039; KEGG R00238

2. (S)-3-hydroxybutyryl-CoA dehydrogenase;hydroxybutyryl-coA dehydrogenase;(S)-3-hydroxybutanoyl-CoA dehydrogeanse, EC 1.1.1.35
   NAD+ + (S)-3-hydroxybutanoyl-CoA ⇌ acetoacetyl-CoA + NADH + H+  (system)
   Genes: NQ562_RS03545 [WP_009016123.1]
   Rhea 30802; KEGG R01975

3. tert-butyl formate deformylase
   tert-butyl formate + H2O → tert-butyl alcohol + formate + H+  (system)
   Genes: NQ562_RS10425 [WP_009015319.1] or NQ562_RS03915 [WP_009015921.1]
   Evidence: PMID 23116604

Genes: NQ562_RS03535, NQ562_RS03545, NQ562_RS10425, NQ562_RS03915